Pentose phosphate pathway - Helicobacter pylori PeCan4
KEGG pathway hpc00030
Organism: Helicobacter pylori PeCan4 (Prokaryotes > Bacteria > Campylobacterota > Helicobacter)
Projected from a reference pathway through KEGG orthologs, so not all of it need apply to this organism.
Class: Metabolism > Carbohydrate metabolism

The pentose phosphate pathway is a process of glucose turnover that produces NADPH as reducing equivalents and pentoses as essential parts of nucleotides. There are two different phases in the pathway. One is irreversible oxidative phase in which glucose-6P is converted to ribulose-5P by oxidative decarboxylation, and NADPH is generated. The other is reversible non-oxidative phase in which phosphorylated sugars are interconverted to generate xylulose-5P, ribulose-5P, and ribose-5P. Phosphoribosyl pyrophosphate (PRPP) formed from ribose-5P is an activated compound used in the biosynthesis of histidine and purine/pyrimidine nucleotides. This pathway map also shows the Entner-Doudoroff pathway where 6-P-gluconate is dehydrated and then cleaved into pyruvate and glyceraldehyde-3P.

[Pentose phosphate pathway, non-oxidative phase, fructose-6P => ribose-5P (module M00007, complete in this genome)]
(1) D-Fructose 6-phosphate + D-Glyceraldehyde 3-phosphate <=> D-Erythrose 4-phosphate + D-Xylulose 5-phosphate (R01067, EC 2.2.1.1). Catalysed by transketolase: HPPC_01820.
(2) D-Erythrose 4-phosphate + D-Fructose 6-phosphate <=> Sedoheptulose 7-phosphate + D-Glyceraldehyde 3-phosphate. Sedoheptulose 7-phosphate + D-Glyceraldehyde 3-phosphate <=> D-Erythrose 4-phosphate + D-Fructose 6-phosphate (R08575, EC 2.2.1.2). Catalysed by transaldolase: HPPC_07335.
(3) Sedoheptulose 7-phosphate + D-Glyceraldehyde 3-phosphate <=> D-Ribose 5-phosphate + D-Xylulose 5-phosphate (R01641, EC 2.2.1.1). Catalysed by transketolase: HPPC_01820.
(4) D-Xylulose 5-phosphate <=> D-Ribulose 5-phosphate. D-Ribulose 5-phosphate <=> D-Xylulose 5-phosphate (R01529, EC 5.1.3.1). Catalysed by ribulose-phosphate 3-epimerase: HPPC_07610.
(5) D-Ribulose 5-phosphate <=> D-Ribose 5-phosphate. D-Ribose 5-phosphate <=> D-Ribulose 5-phosphate (R01056, EC 5.3.1.6). Catalysed by ribose 5-phosphate isomerase B: HPPC_02845.

[Entner-Doudoroff pathway, glucose-6P => glyceraldehyde-3P + pyruvate (module M00008, complete in this genome)]
(1) beta-D-Glucose 6-phosphate => D-Glucono-1,5-lactone 6-phosphate. beta-D-Glucose 6-phosphate + NADP+ <=> D-Glucono-1,5-lactone 6-phosphate + NADPH + H+ (R02736, EC 1.1.1.363, 1.1.1.49). Catalysed by glucose-6-phosphate 1-dehydrogenase: HPPC_05345.
(2) D-Glucono-1,5-lactone 6-phosphate => 6-Phospho-D-gluconate. D-Glucono-1,5-lactone 6-phosphate + H2O <=> 6-Phospho-D-gluconate (R02035, EC 3.1.1.31). Catalysed by 6-phosphogluconolactonase: HPPC_05350.
(3) 6-Phospho-D-gluconate => 2-Dehydro-3-deoxy-6-phospho-D-gluconate. 6-Phospho-D-gluconate <=> 2-Dehydro-3-deoxy-6-phospho-D-gluconate + H2O (R02036, EC 4.2.1.12). Catalysed by phosphogluconate dehydratase: HPPC_05340.
(4) 2-Dehydro-3-deoxy-6-phospho-D-gluconate <=> D-Glyceraldehyde 3-phosphate + Pyruvate (R05605, EC 4.1.2.14). Catalysed by 2-dehydro-3-deoxyphosphogluconate aldolase / (4S)-4-hydroxy-2-oxoglutarate aldolase: HPPC_05335.

[Pentose phosphate pathway (Pentose phosphate cycle) (module M00004, partly present)]
(1) beta-D-Glucose 6-phosphate => D-Glucono-1,5-lactone 6-phosphate. Reaction R02736 (HPPC_05345), as in step 1 of module M00008. Alternatively: beta-D-Glucose 6-phosphate + NAD+ <=> D-Glucono-1,5-lactone 6-phosphate + NADH + H+ (R10907, EC 1.1.1.363). Catalysed by glucose-6-phosphate 1-dehydrogenase: HPPC_05345.
(2) D-Glucono-1,5-lactone 6-phosphate => 6-Phospho-D-gluconate. Reaction R02035 (HPPC_05350), as in step 2 of module M00008.
(3) 6-Phospho-D-gluconate => D-Ribulose 5-phosphate. Reaction R01528 or R10221. No gene is listed for this step.
(4) D-Ribulose 5-phosphate <=> D-Xylulose 5-phosphate. Reaction R01529 (HPPC_07610), as in step 4 of module M00007.
(5) From the product of step 3: D-Ribulose 5-phosphate <=> D-Ribose 5-phosphate. Reaction R01056 (HPPC_02845), as in step 5 of module M00007.
(6) D-Ribose 5-phosphate + D-Xylulose 5-phosphate <=> Sedoheptulose 7-phosphate + D-Glyceraldehyde 3-phosphate. Reaction R01641 (HPPC_01820), as in step 3 of module M00007.
(7) Sedoheptulose 7-phosphate + D-Glyceraldehyde 3-phosphate <=> D-Erythrose 4-phosphate + D-Fructose 6-phosphate. Reaction R08575 (HPPC_07335), as in step 2 of module M00007.
(8) D-Erythrose 4-phosphate + D-Xylulose 5-phosphate <=> D-Fructose 6-phosphate + D-Glyceraldehyde 3-phosphate. Reaction R01067 (HPPC_01820), as in step 1 of module M00007.
(9) D-Fructose 6-phosphate <=> alpha-D-Glucose 6-phosphate. alpha-D-Glucose 6-phosphate <=> D-Fructose 6-phosphate (R13199, EC 5.3.1.9). Catalysed by glucose-6-phosphate isomerase: pgi (HPPC_05680).
(10) alpha-D-Glucose 6-phosphate <=> beta-D-Glucose 6-phosphate (R02739, EC 5.3.1.9). Catalysed by glucose-6-phosphate isomerase: pgi.

[Further reactions]
* D-Fructose 1,6-bisphosphate <=> D-Glyceraldehyde 3-phosphate. D-Fructose 1,6-bisphosphate <=> Glycerone phosphate + D-Glyceraldehyde 3-phosphate (R01068, EC 4.1.2.13). Catalysed by fructose-bisphosphate aldolase, class II: HPPC_00890.
* D-Ribose 5-phosphate <=> 5-Phospho-alpha-D-ribose 1-diphosphate. ATP + D-Ribose 5-phosphate <=> AMP + 5-Phospho-alpha-D-ribose 1-diphosphate (R01049, EC 2.7.6.1). Catalysed by ribose-phosphate pyrophosphokinase: HPPC_03760.
* D-Fructose 1,6-bisphosphate => D-Fructose 6-phosphate. D-Fructose 1,6-bisphosphate + H2O <=> D-Fructose 6-phosphate + Orthophosphate (R00762, EC 3.1.3.11). Catalysed by fructose-1,6-bisphosphatase I: HPPC_07615.
* alpha-D-Glucose 6-phosphate <=> beta-D-Fructose 6-phosphate (R02740, EC 5.3.1.9). Catalysed by glucose-6-phosphate isomerase: pgi.
* alpha-D-Ribose 1-phosphate <=> D-Ribose 5-phosphate (R01057, EC 5.4.2.2, 5.4.2.7). Catalysed by phosphopentomutase: HPPC_05760; phosphomannomutase / phosphoglucomutase: HPPC_06270.
* 2-Deoxy-D-ribose 1-phosphate <=> 2-Deoxy-D-ribose 5-phosphate (R02749, EC 5.4.2.7). Catalysed by phosphopentomutase: HPPC_05760.

[Compounds on the reference map, across all species]
Pyruvate; D-Glucose; D-Fructose 6-phosphate; D-Ribose 5-phosphate; D-Glyceraldehyde 3-phosphate; 5-Phospho-alpha-D-ribose 1-diphosphate; D-Ribose; 3-Phospho-D-glycerate; D-Glucono-1,5-lactone; D-Ribulose 5-phosphate; 2-Dehydro-3-deoxy-D-gluconate; beta-D-Glucose; D-Xylulose 5-phosphate; D-Gluconic acid; D-Glycerate; D-Erythrose 4-phosphate; 6-Phospho-D-gluconate; D-Fructose 1,6-bisphosphate; D-Glyceraldehyde; alpha-D-Ribose 1-phosphate; 2-Phospho-D-glycerate; alpha-D-Glucose 6-phosphate; 2-Deoxy-D-ribose 1-phosphate; 2-Deoxy-D-ribose 5-phosphate; D-Ribose 1,5-bisphosphate; beta-D-Glucose 6-phosphate; D-Ribulose 1,5-bisphosphate; 6-Phospho-2-dehydro-D-gluconate; D-Glucono-1,5-lactone 6-phosphate; Deoxyribose; Sedoheptulose; 2-Amino-2-deoxy-D-gluconate; 2-Dehydro-3-deoxy-6-phospho-D-gluconate; Sedoheptulose 7-phosphate; D-arabino-Hex-3-ulose 6-phosphate; 2-Keto-D-gluconic acid; D-Glucosaminate-6-phosphate

[Modules complete in this genome]
* PRPP biosynthesis, ribose-5P => PRPP (M00005)
* Pentose phosphate pathway, non-oxidative phase, fructose-6P => ribose-5P (M00007)
* Entner-Doudoroff pathway, glucose-6P => glyceraldehyde-3P + pyruvate (M00008)

[Related pathways]
* Glycolysis / Gluconeogenesis; Pentose and glucuronate interconversions; Galactose metabolism; Purine metabolism; Pyrimidine metabolism; Glyoxylate and dicarboxylate metabolism; Vitamin B6 metabolism
